Streptococcus_thermophilus_CNRZ1066_SEED_model (yw595/SEED): Sucrose Metabolism
Organism: Streptococcus thermophilus CNRZ1066
3 reactions and 2 genes.

1. UTP:alpha-D-glucose-1-phosphate uridylyltransferase, EC 2.7.7.9
   UTP + Glucose-1-phosphate <=> PPi + UDP-glucose  (cytosol)
   Genes: peg.1043

2. ATP:D-glucose 6-phosphotransferase, EC 2.7.1.1
   ATP + beta-D-Glucose <=> ADP + beta-D-Glucose 6-phosphate  (cytosol)
   Genes: peg.745

3. ATP:D-glucose 6-phosphotransferase, EC 2.7.1.2
   ATP + D-Glucose <=> ADP + D-glucose-6-phosphate  (cytosol)
   Genes: peg.745